Pathway: Arginine biosynthesis - Stutzerimonas stutzeri ATCC 17588 = LMG 11199
KEGG pathway psz00220
Organism: Stutzerimonas stutzeri ATCC 17588 = LMG 11199 (Prokaryotes > Bacteria > other Gammaproteobacteria > Stutzerimonas)
The steps and any description are KEGG's general ones. This genome's genes are matched to them by orthology.
Class: Metabolism > Amino acid metabolism

Arginine biosynthesis, ornithine => arginine (module M00844, complete in this genome):
Step 1: Carbamoyl phosphate + L-Ornithine => L-Citrulline. Carbamoyl phosphate + L-Ornithine <=> Orthophosphate + L-Citrulline (R01398, EC 2.1.3.3). Catalysed by ornithine carbamoyltransferase: argF (PSTAB_3041).
Step 2: L-Citrulline + L-Aspartate => N-(L-Arginino)succinate. ATP + L-Citrulline + L-Aspartate <=> AMP + Diphosphate + N-(L-Arginino)succinate (R01954, EC 6.3.4.5). Catalysed by argininosuccinate synthase: argG (PSTAB_1110).
Step 3: N-(L-Arginino)succinate => L-Arginine + Fumarate. N-(L-Arginino)succinate <=> Fumarate + L-Arginine (R01086, EC 4.3.2.1). Catalysed by argininosuccinate lyase: PSTAB_0557, argH (PSTAB_3049).

Arginine biosynthesis, glutamate => acetylcitrulline => arginine (module M00845, partly present):
Step 1: L-Glutamate => N-Acetyl-L-glutamate. Acetyl-CoA + L-Glutamate <=> CoA + N-Acetyl-L-glutamate (R00259, EC 2.3.1.1). Catalysed by glutamate N-acetyltransferase / amino-acid N-acetyltransferase: argJ (PSTAB_3213); amino-acid N-acetyltransferase: argA (PSTAB_0304).
Step 2: N-Acetyl-L-glutamate => N-Acetyl-L-glutamate 5-phosphate. ATP + N-Acetyl-L-glutamate <=> ADP + N-Acetyl-L-glutamate 5-phosphate (R02649, EC 2.7.2.8). Catalysed by acetylglutamate kinase: argB (PSTAB_0505).
Step 3: N-Acetyl-L-glutamate 5-phosphate => N-Acetyl-L-glutamate 5-semialdehyde. N-Acetyl-L-glutamate 5-semialdehyde + Orthophosphate + NADP+ <=> N-Acetyl-L-glutamate 5-phosphate + NADPH + H+ (R03443, EC 1.2.1.38). Catalysed by N-acetyl-gamma-glutamyl-phosphate reductase: argC (PSTAB_0650).
Step 4: N-Acetyl-L-glutamate 5-semialdehyde => N-Acetylornithine. Reaction R02283. No gene is listed for this step.
Step 5: N-Acetylornithine + Carbamoyl phosphate => N-Acetyl-L-citrulline. Reaction R07245. No gene is listed for this step.
Step 6: N-Acetyl-L-citrulline => L-Citrulline. N-Acetyl-L-citrulline + H2O <=> Acetate + L-Citrulline (R09107, EC 3.5.1.16). Catalysed by acetylornithine deacetylase: argE (PSTAB_0303).
Step 7: L-Citrulline + L-Aspartate => N-(L-Arginino)succinate. Reaction R01954 (argG), as in step 2 of module M00844.
Step 8: N-(L-Arginino)succinate => L-Arginine + Fumarate. Reaction R01086 (PSTAB_0557, argH), as in step 3 of module M00844.

Ornithine biosynthesis, glutamate => ornithine (module M00028, partly present):
Step 1: L-Glutamate => N-Acetyl-L-glutamate. Reaction R00259 (argJ, argA), as in step 1 of module M00845.
Step 2: N-Acetyl-L-glutamate => N-Acetyl-L-glutamate 5-phosphate. Reaction R02649 (argB), as in step 2 of module M00845.
Step 3: N-Acetyl-L-glutamate 5-phosphate => N-Acetyl-L-glutamate 5-semialdehyde. Reaction R03443 (argC), as in step 3 of module M00845.
Step 4: N-Acetyl-L-glutamate 5-semialdehyde => N-Acetylornithine. Reaction R02283. No gene is listed for this step.
Step 5: N-Acetylornithine => L-Ornithine. N-Acetylornithine + H2O <=> Acetate + L-Ornithine (R00669, EC 3.5.1.16). Catalysed by acetylornithine deacetylase: argE. Alternatively: N-Acetylornithine + L-Glutamate <=> L-Ornithine + N-Acetyl-L-glutamate (R02282, EC 2.3.1.35). Catalysed by glutamate N-acetyltransferase / amino-acid N-acetyltransferase: argJ.

Ornithine-ammonia cycle (module M00978, partly present):
Step 1: Ammonia => L-Glutamine. ATP + L-Glutamate + Ammonia <=> ADP + Orthophosphate + L-Glutamine (R00253, EC 6.3.1.2). Catalysed by glutamine synthetase: glnA (PSTAB_0384), PSTAB_1890, PSTAB_0072, glnA (PSTAB_0074).
Step 2: L-Glutamine => Carbamoyl phosphate. 2 ATP + L-Glutamine + HCO3- + H2O <=> 2 ADP + Orthophosphate + L-Glutamate + Carbamoyl phosphate (R00575, EC 6.3.5.5). Catalysed by carbamoyl-phosphate synthase large subunit: carB (PSTAB_3368); carbamoyl-phosphate synthase small subunit: carA (PSTAB_3369).
Step 3: Carbamoyl phosphate => L-Citrulline. Reaction R01398 (argF), as in step 1 of module M00844.
Step 4: L-Citrulline => N-(L-Arginino)succinate. Reaction R01954 (argG), as in step 2 of module M00844.
Step 5: N-(L-Arginino)succinate => L-Arginine. Reaction R01086 (PSTAB_0557, argH), as in step 3 of module M00844.
Step 6: L-Arginine => CO2 + Ammonia. Reaction R13308. No gene is listed for this step.

Further reactions:
  L-Glutamate <=> Ammonia. L-Glutamate + NAD+ + H2O <=> 2-Oxoglutarate + Ammonia + NADH + H+ (R00243, EC 1.4.1.2). Catalysed by glutamate dehydrogenase: PSTAB_2291.
  L-Glutamate <=> Ammonia. L-Glutamate + NADP+ + H2O <=> 2-Oxoglutarate + Ammonia + NADPH + H+ (R00248, EC 1.4.1.4). Catalysed by glutamate dehydrogenase (NADP+): gdhA (PSTAB_0828).
  L-Glutamine => Ammonia. L-Glutamine + H2O <=> L-Glutamate + Ammonia (R00256, EC 3.5.1.2, 6.3.5.5). Catalysed by glutaminase: PSTAB_0254; carbamoyl-phosphate synthase large subunit: carB; carbamoyl-phosphate synthase small subunit: carA.
  Urea <=> Urea-1-carboxylate. ATP + Urea + HCO3- <=> ADP + Orthophosphate + Urea-1-carboxylate (R00774, EC 6.3.4.6). Catalysed by urea/guanidine carboxylase: PSTAB_1905.
  Urea-1-carboxylate => CO2. Urea-1-carboxylate + H2O <=> 2 CO2 + 2 Ammonia (R00005, EC 3.5.1.54). Catalysed by allophanate hydrolase: PSTAB_1903.
  Urea => Ammonia + HCO3-. Urea + 2 H2O <=> HCO3- + 2 Ammonia (R13420, EC 3.5.1.5). Catalysed by urease subunit alpha: ureC (PSTAB_3689); urease subunit beta: ureB (PSTAB_3688); urease subunit gamma: ureA (PSTAB_3686).
  2-Oxoglutarate => L-Glutamate. L-Alanine + 2-Oxoglutarate <=> Pyruvate + L-Glutamate (R00258, EC 2.6.1.2). Catalysed by alanine-synthesizing transaminase: yfbQ (PSTAB_2517).
  2-Oxoglutarate => L-Glutamate. L-Aspartate + 2-Oxoglutarate <=> Oxaloacetate + L-Glutamate (R00355, EC 2.6.1.1). Catalysed by aspartate aminotransferase: phhC (PSTAB_3536).

Modules complete in this genome:
  Arginine biosynthesis, ornithine => arginine (M00844)
